folate transformations II in Lachnospiraceae bacterium
Subsystem of Generated by homology with MetaCyc database (JunGeng/Microbiota-D3), a genome-scale metabolic model of Lachnospiraceae bacterium. It holds 9 reactions and 10 genes.

1. cob(I)alamin-dependent methionine synthase, EC 2.1.1.13
   5-METHYL-THF-GLU-N + L-homocysteine -> L-methionine + H4PteGlun  (system)
   Genes: WP_009252636.1

2. serine hydroxymethyltransferase;5,10-methylenetetrahydrofolate:glycine hydroxymethyltransferase, EC 2.1.2.1
   L-serine + H4PteGlun <-> glycine + (-)CH2H4folate + H2O  (system)
   Genes: WP_009250870.1

3. gcv system;glycine decarboxylase;glycine cleavage complex
   glycine + NAD+ + H4PteGlun <-> ammonium + CO2 + (-)CH2H4folate + NADH  (system)
   Genes: WP_009251593.1 or WP_025485881.1

4. 5,10-methylenetetrahydrofolate reductase;methylene tetrahydrofolate reductase, EC 1.5.1.20
   (-)CH2H4folate + NADH + H+ -> 5-METHYL-THF-GLU-N + NAD+  (system)
   Genes: WP_009004414.1 or WP_009250378.1 or WP_009256392.1

5. dTMP synthase;thymidylate synthase;5,10-methylenetetrahydrofolate:dUMP C-methyltransferase, EC 2.1.1.45
   dUMP + (-)CH2H4folate -> DIHYDROFOLATE-GLU-N + dTMP  (system)
   Genes: WP_009250834.1

6. NADP-dependent methylene tetrahydrofolate dehydrogenase;NADP+-dependent methylenetetrahydrofolate dehydrogenase;NADP-dependent methylenetetrahydrofolate dehydrogenase;5,10-methylenetetrahydrofolate:NADP+ oxidoreductase, EC 1.5.1.5
   (-)CH2H4folate + NADP+ <-> 5-10-METHENYL-THF-GLU-N + NADPH  (system)
   Genes: WP_009252827.1

7. 5,10-methenyltetrahydrofolate hydrolase
   5-10-METHENYL-THF-GLU-N + H2O -> N5-Formyl-THF-Glu-N + H+  (system)
   Genes: WP_009250870.1

8. methenyl tetrahydrofolate cyclohydrolase;methenyltetrahydrofolate cyclohydrolase;5,10-methenyltetrahydrofolate 5-hydrolase (decyclizing);5,10-methenyl-tetrahydropteroyl-[gamma-Glu] 5-hydrolase (decyclizing), EC 3.5.4.9
   5-10-METHENYL-THF-GLU-N + H2O <-> FORMYL-THF-GLU-N + H+  (system)
   Genes: WP_009252827.1

9. formate--tetrahydrofolate ligase;formate:tetrahydrofolate ligase;formyltetrahydrofolate synthetase;formate:tetrahydropteroylpolyglutamate ligase;formate-tetrahydrofolate ligase, EC 6.3.4.3
   ATP + formate + H4PteGlun <-> ADP + FORMYL-THF-GLU-N + phosphate  (system)
   Genes: WP_009252828.1